trans-caffeate degradation (aerobic) in an organism or community that the file does not name
Subsystem of Prokaryote_Universal (emmamglass/reconstructor), a genome-scale metabolic model of an organism or community that the file does not name. It holds 3 reactions.
The model file names no subsystems; reactions are grouped by the subsystem or pathway that their identifiers have in BiGG, VMH, KEGG or MetaCyc, so a group may be only a fragment of its pathway.

1. rxn41227_c, EC 4.2.1.101
   3-(3,4-dihydroxyphenyl)-3-hydroxypropanoate <=> H2O + Caffeoyl-CoA  (cytosol)

2. rxn42781_c
   3-(3,4-dihydroxyphenyl)-3-hydroxypropanoate <=> Acetyl-CoA + Protocatechualdehyde  (cytosol)

3. rxn43715_c, EC 1.2.1.67
   H2O + Protocatechualdehyde + NAD(P)+ <=> 2 H+ + Protocatechuate + NADH-P-OR-NOP  (cytosol)